One subsystem of cglutamicum_growth_product_cost (HamedRst/GEM-engine), a genome-scale metabolic model of Corynebacterium glutamicum ATCC 13032: 4 reactions and 3 genes.

1. 3-oxoadipyl-CoA thiolase, EC 2.3.1.174, 2.3.1.16
   3-Oxoadipyl-CoA + CoA => Succinyl-CoA + Acetyl-CoA  (cytosol)
   Genes: lcl_NC_006958_1_prot_WP_003859251_1_2275
   Rhea 19482, 19483; KEGG R00829; MetaNetX MNXR94967

2. Acetyl-CoA C-acetyltransferase, EC 2.3.1.9
   2 Acetyl-CoA <=> CoA + Acetoacetyl-CoA  (cytosol)
   Genes: lcl_NC_006958_1_prot_WP_003859251_1_2275
   Rhea 21036, 21037; KEGG R00238; MetaNetX MNXR95194

3. Acetyl-CoA C-acyltransferase (butanoyl-CoA) (r), EC 2.3.1.16, 2.3.1.9
   Butanoyl-CoA + Acetyl-CoA <=> CoA + 3-Oxohexanoyl-CoA  (cytosol)
   Genes: lcl_NC_006958_1_prot_WP_003859251_1_2275
   Rhea 31111, 31114; KEGG R01177; MetaNetX MNXR95196

4. 3-oxoacid CoA-transferase (Succinyl-CoA: acetoacetate), EC 2.8.3.5
   Succinyl-CoA + Acetoacetate => Acetoacetyl-CoA + Succinate  (cytosol)
   Genes: lcl_NC_006958_1_prot_WP_003859257_1_2272 or (lcl_NC_006958_1_prot_WP_003859254_1_2273 and lcl_NC_006958_1_prot_WP_003859257_1_2272)
   Rhea 25481, 25482; KEGG R00410; MetaNetX MNXR102148

Subsystem: G cgb00072